One subsystem of 1341656.4 (emmamglass/PATHGENN), a genome-scale metabolic model of Francisella tularensis subsp. tularensis str. SCHU S4 substr. NR-28534: 39 reactions.
The model file names no subsystems; reactions are grouped by the subsystem or pathway that their identifiers have in BiGG, VMH, KEGG or MetaCyc, so a group may be only a fragment of its pathway.

1. Cotransport of L-phenylalanine and H+
   2 L-Phenylalanine [extracellular] + 2 H+ [extracellular] <=> 2 L-Phenylalanine [cytosol] + 2 H+ [cytosol]

2. rxn11334
   Nicotinamide [extracellular] + H+ [extracellular] <=> H+ [cytosol] + Nicotinamide [cytosol]

3. L-Citrulline transport in via proton symport
   Citrulline [extracellular] + H+ [extracellular] <=> Citrulline [cytosol] + H+ [cytosol]

4. Light_rxn_2
   3 Phosphate [extracellular] + 3 ADP [cytosol] + 14 H+ [extracellular] <=> 3 H2O [cytosol] + 3 ATP [cytosol] + 11 H+ [cytosol]

5. deoxycytidine transport via diffusion (extracellular to periplasm)
   Deoxycytidine [extracellular] <=> Deoxycytidine [cytosol]

6. Light_rxn_1
   2 NADPH [cytosol] + O2 [cytosol] + 14 H+ [cytosol] => 2 H2O [extracellular] + 2 NADP [cytosol] + 12 H+ [extracellular]

7. magnesium transport in/out via permease (no H+), EC 1.A.35.-.-
   Mg [extracellular] <=> Mg [cytosol]

8. Nonpolar-Amino-Acid-Transporting Atpase, EC 3.6.3.22
   L-Tryptophan [extracellular] + H2O [extracellular] + ATP [cytosol] => ADP [cytosol] + Phosphate [cytosol] + L-Tryptophan [cytosol] + H+ [cytosol]

9. Trans-Rxnavi-26433.Ce.Brachyexp.2-Deoxyribose_2-Deoxyribose
   Thyminose [extracellular] <=> Thyminose [cytosol]

10. Pantothenate transport via diffusion (extracellular to periplasm)
   PAN [extracellular] <=> PAN [cytosol]

11. Nonpolar-Amino-Acid-Transporting Atpase, EC 3.6.3.22
   L-Proline [extracellular] + H2O [extracellular] + ATP [cytosol] => ADP [cytosol] + Phosphate [cytosol] + H+ [cytosol] + L-Proline [cytosol]

12. L-proline transport via diffusion (extracellular to periplasm)
   L-Proline [extracellular] <=> L-Proline [cytosol]

13. Cotransport of L-leucine and H+
   2 H+ [extracellular] + 2 L-Leucine [extracellular] <=> 2 H+ [cytosol] + 2 L-Leucine [cytosol]

14. Trans-Rxnbwi-115362.Ce.Maizeexp.Val_Val
   L-Valine [extracellular] <=> L-Valine [cytosol]

15. Cotransport of L-methionine and H+
   2 L-Methionine [extracellular] + 2 H+ [extracellular] <=> 2 L-Methionine [cytosol] + 2 H+ [cytosol]

16. L-tyrosine transport via diffusion (extracellular to periplasm)
   L-Tyrosine [extracellular] <=> L-Tyrosine [cytosol]

17. Chloride/Proton Antiport
   2 Cl- [extracellular] + H+ [extracellular] <=> H+ [cytosol] + 2 Cl- [cytosol]

18. Thiamine Transporter
   H+ [extracellular] + Thiamin [extracellular] <=> H+ [cytosol] + Thiamin [cytosol]

19. Riboflavin permease
   Riboflavin [extracellular] <=> Riboflavin [cytosol]

20. Abc-Type Manganese Permease Complex, EC 3.6.3.35, 3.A.1.15.-, 7.2.2.c
   Mn2+ [extracellular] + H2O [extracellular] + ATP [cytosol] <=> Mn2+ [cytosol] + ADP [cytosol] + Phosphate [cytosol] + H+ [cytosol]

21. Folate Transport Via Proton Simport
   Folate [extracellular] + H+ [extracellular] <=> H+ [cytosol] + Folate [cytosol]

22. JM_Cre_733
   Oxaloacetate [extracellular] + H+ [extracellular] + Citrate [extracellular] <=> Oxaloacetate [cytosol] + H+ [cytosol] + Citrate [cytosol]

23. cobalt (Co+2) transport via diffusion (extracellular to periplasm)
   Co2+ [extracellular] <=> Co2+ [cytosol]

24. adenosine transport via diffusion (extracellular to periplasm)
   Adenosine [extracellular] <=> Adenosine [cytosol]

25. Cotransport of L-histidine and H+
   2 H+ [extracellular] + 2 L-Histidine [extracellular] <=> 2 H+ [cytosol] + 2 L-Histidine [cytosol]

26. Biotin uptake
   H+ [extracellular] + BIOT [extracellular] <=> H+ [cytosol] + BIOT [cytosol]

27. calcium efflux  via ABC system, EC 3.6.3.-, 3.6.3.8, 7.2.2.h
   H2O [extracellular] + ATP [cytosol] + Ca2+ [extracellular] <=> ADP [cytosol] + Phosphate [cytosol] + Ca2+ [cytosol] + H+ [cytosol]

28. Vitamin B6 Transport (Plasma Membrane)
   Pyridoxol [extracellular] <=> Pyridoxol [cytosol]

29. Oxaloacetate Decarboxylase (na pump)
   Oxaloacetate [extracellular] + H+ [extracellular] + 2 Na+ [extracellular] <=> CO2 [cytosol] + Pyruvate [cytosol] + 2 Na+ [cytosol]

30. L-Lysine Transport Out Via Proton Antiport Reversible
   L-Lysine [extracellular] + H+ [extracellular] <=> L-Lysine [cytosol] + H+ [cytosol]

31. Trans-Rxnbwi-115637.Ce.Maizeexp.Ile_Ile
   H+ [extracellular] + L-Isoleucine [extracellular] <=> H+ [cytosol] + L-Isoleucine [cytosol]

32. Trans-Rxnbwi-115362.Ce.Maizeexp.Asn_Asn
   L-Asparagine [extracellular] <=> L-Asparagine [cytosol]

33. Cotransport of L-serine and H+
   2 L-Serine [extracellular] + 2 H+ [extracellular] <=> 2 L-Serine [cytosol] + 2 H+ [cytosol]

34. sodium independent glutamine/arginine exchange
   L-Arginine [extracellular] + L-Glutamine [extracellular] <=> L-Arginine [cytosol] + L-Glutamine [cytosol]

35. Cotransport of L-glycine and H+
   2 Glycine [extracellular] + 2 H+ [extracellular] <=> 2 Glycine [cytosol] + 2 H+ [cytosol]

36. L-threonine transport via diffusion (extracellular to periplasm)
   L-Threonine [extracellular] <=> L-Threonine [cytosol]

37. Cotransport of L-cysteine and H+
   2 H+ [extracellular] + 2 L-Cysteine [extracellular] <=> 2 H+ [cytosol] + 2 L-Cysteine [cytosol]

38. Cotransport of L-alanine and H+
   2 L-Alanine [extracellular] + 2 H+ [extracellular] <=> 2 L-Alanine [cytosol] + 2 H+ [cytosol]

39. aspartate-glutamate peroxisomal shuttle
   L-Glutamate [extracellular] + L-Aspartate [extracellular] <=> L-Glutamate [cytosol] + L-Aspartate [cytosol]

Subsystem: Transport